# Cardiolipin Biosynthesis CL(10:0/15:0/a-15:0/16:0) (SMP0599816)

Organism: Rattus norvegicus
Category: Metabolite Pathway / Metabolic
Propagated by homology from SMP0177956

## Summary
Cardiolipin (CL) is an important component of the inner mitochondrial membrane where it constitutes about 20% of the total lipid composition. It is essential for the optimal function of numerous enzymes that are involved in mitochondrial energy metabolism (Wikipedia). Cardiolipin biosynthesis occurs mainly in the mitochondria, but there also exists an alternative synthesis route for CDP-diacylglycerol that takes place in the endoplasmic reticulum. This second route may supplement this pathway. All membrane-localized enzymes are coloured dark green in the image. First, dihydroxyacetone phosphate (or glycerone phosphate) from glycolysis is used by the cytosolic enzyme glycerol-3-phosphate dehydrogenase [NAD(+)] to synthesize sn-glycerol 3-phosphate. Second, the mitochondrial outer membrane enzyme glycerol-3-phosphate acyltransferase esterifies an acyl-group to the sn-1 position of sn-glycerol 3-phosphate to form 1-acyl-sn-glycerol 3-phosphate (lysophosphatidic acid or LPA). Third, the enzyme 1-acyl-sn-glycerol-3-phosphate acyltransferase converts LPA into phosphatidic acid (PA or 1,2-diacyl-sn-glycerol 3-phosphate) by esterifying an acyl-group to the sn-2 position of the glycerol backbone. PA is then transferred to the inner mitochondrial membrane to continue cardiolipin synthesis. Fourth, magnesium-dependent phosphatidate cytidylyltransferase catalyzes the conversion of PA into CDP-diacylglycerol. Fifth, CDP-diacylglycerol--glycerol-3-phosphate 3-phosphatidyltransferase synthesizes phosphatidylglycerophosphate (PGP). Sixth, phosphatidylglycerophosphatase and protein-tyrosine phosphatase dephosphorylates PGP to form phosphatidylglycerol (PG). Last, cardiolipin synthase catalyzes the synthesis of cardiolipin by transferring a phosphatidyl group from a second CDP-diacylglycerol to PG. It requires a divalent metal cation cofactor.

## References
PMID 15057822, PMID 22673903, PMID 15489334, PMID 15632090